Starch and sucrose metabolism in an organism or community that the file does not name
Subsystem of bin3.mdl (vicru93/Community-scale-metabolic-modelling-in-AD), a genome-scale metabolic model of an organism or community that the file does not name. It holds 5 reactions and 12 genes.
The model file names no subsystems; reactions are grouped by the subsystem or pathway that their identifiers have in BiGG, VMH, KEGG or MetaCyc, so a group may be only a fragment of its pathway.

1. maltose glucohydrolase, EC 3.2.1.20
   H2O + Maltose → 2 D-Glucose  (cytosol)
   Genes: bin3.fa_assembly.RAST.CDS.397_mRNA and bin3.fa_assembly.RAST.CDS.397
   KEGG R00028, R06084; MetaNetX MNXR140588, MNXR110025

2. Amylomaltase (maltotetraose), EC 4.2.1.131, 2.4.1.25, 2.4.1.8, 3.2.1.20
   Maltose + Maltotetraose ⇌ D-Glucose + Maltopentaose  (cytosol)
   Genes: bin3.fa_assembly.RAST.CDS.974_mRNA and bin3.fa_assembly.RAST.CDS.974
   Rhea 21119, 27971; KEGG R06040, R07516; MetaNetX MNXR101717, MNXR140391

3. Amylomaltase (maltopentaose), EC 4.2.1.131, 2.4.1.25, 2.4.1.8, 3.2.1.20
   Maltose + Maltopentaose ⇌ D-Glucose + Maltohexaose  (cytosol)
   Genes: bin3.fa_assembly.RAST.CDS.974_mRNA and bin3.fa_assembly.RAST.CDS.974
   Rhea 21119, 27971; KEGG R06040, R07516; MetaNetX MNXR101717, MNXR140391

4. Amylomaltase (maltotriose), EC 4.2.1.131, 2.4.1.25, 2.4.1.8, 3.2.1.20
   Maltose + Amylotriose ⇌ D-Glucose + Maltotetraose  (cytosol)
   Genes: bin3.fa_assembly.RAST.CDS.974_mRNA and bin3.fa_assembly.RAST.CDS.974
   Rhea 21119, 27971; KEGG R06040, R07516; MetaNetX MNXR101717, MNXR142145

5. cellobiose glucohydrolase, EC 3.2.1.21, 3.2.1.74
   H2O + CELB → 2 D-Glucose  (cytosol)
   Genes: bin3.fa_assembly.RAST.CDS.1285_mRNA and bin3.fa_assembly.RAST.CDS.1285 and bin3.fa_assembly.RAST.CDS.396 and bin3.fa_assembly.RAST.CDS.1521 and bin3.fa_assembly.RAST.CDS.1263 and bin3.fa_assembly.RAST.CDS.396_mRNA and bin3.fa_assembly.RAST.CDS.1521_mRNA and bin3.fa_assembly.RAST.CDS.1263_mRNA
   KEGG R00306, R06104; MetaNetX MNXR141833, MNXR96241

Genes: bin3.fa_assembly.RAST.CDS.397_mRNA, bin3.fa_assembly.RAST.CDS.397, bin3.fa_assembly.RAST.CDS.974_mRNA, bin3.fa_assembly.RAST.CDS.974, bin3.fa_assembly.RAST.CDS.1285_mRNA, bin3.fa_assembly.RAST.CDS.1285, bin3.fa_assembly.RAST.CDS.396, bin3.fa_assembly.RAST.CDS.1521, bin3.fa_assembly.RAST.CDS.1263, bin3.fa_assembly.RAST.CDS.396_mRNA, bin3.fa_assembly.RAST.CDS.1521_mRNA, bin3.fa_assembly.RAST.CDS.1263_mRNA